Vitamin B6 metabolism in Staphylococcus aureus PPUKM 261 2009
Subsystem of AGORA2 Staphylococcus aureus PPUKM 261 2009, a genome-scale metabolic model of Staphylococcus aureus PPUKM 261 2009, version 2.01. It holds 3 reactions and 4 genes.

- H2O + O-Phospho-4-hydroxy-L-threonine => 4-Hydroxy-L-threonine + phosphate in the cytosol. 4-Hydroxy-L-threonine synthase (EC 4.2.3.1), encoded by C766_RS0106630.
- 4-Phospho-D-erythronate + NAD+ <=> H+ + NADH + 2-Oxo-3-hydroxy-4-phosphobutanoate in the cytosol. Erythronate 4-phosphate (4per) dehydrogenase (EC 1.1.1.290), encoded by 1235275.3.1777_4.peg.
- Glyceraldehyde 3-phosphate + L-glutamine + D-ribulose 5-phosphate(2-) => L-glutamate + 3 H2O + H+ + phosphate + Pyridoxal 5-phosphate in the cytosol. Pyridoxine biosynthesis glutamine amidotransferase (EC 2.4.2.-), encoded by C766_RS0102895 or C766_RS0102890.

Genes: C766_RS0106630, 1235275.3.1777_4.peg, C766_RS0102895, C766_RS0102890